One subsystem of Path2Models BMID000000141791, a genome-scale metabolic model of Burkholderia ambifaria (strain ATCC BAA-244 / AMMD): 7 reactions and 23 genes.
The model assigns no subsystems; reactions are grouped by the KEGG pathway of their KEGG reaction, so a group may be only a fragment of its pathway. Arrows are two-way because the pipeline did not curate directions.

- H2O + L-alanine zwitterion + NAD(+) <=> H(+) + NADH(2-) + NH4(+) + pyruvate in the intracellular. L-Alanine:NAD+ oxidoreductase (deaminating) (EC 1.4.1.1), encoded by Bamb_3643 or Bamb_1793 or MetaCyc_GH48_3714_MONOMER.
- H2O + NAD(+) + L-glutamate <=> H(+) + NADH(2-) + NH4(+) + 2-oxoglutarate in the intracellular. L-glutamate:NAD+ oxidoreductase (deaminating) (EC 1.4.1.2, 1.4.1.3, 1.4.1.4), encoded by Bamb_4077 or Bamb_0563 or Bamb_0322 or Bamb_5966 or MetaCyc_GH48_4148_MONOMER.
- CO(2) + ammonioacetaldehyde + succinate(2-) + HSO(3)(-) <=> 2-oxoglutarate + taurine + dioxygen in the intracellular. Taurine, 2-oxoglutarate:O2 oxidoreductase (sulfite-forming) (EC 1.14.11.17), encoded by Bamb_1586 or Bamb_3417 or Bamb_6536 or MetaCyc_GH48_6619_MONOMER or MetaCyc_GH48_3488_MONOMER or MetaCyc_GH48_1631_MONOMER.
- H(+) + 3-sulfino-L-alanine <=> dioxygen + L-cysteine zwitterion in the intracellular. L-Cysteine:oxygen oxidoreductase (EC 1.13.11.20), encoded by MetaCyc_GH48_3754_MONOMER.
- taurine + (5-L-Glutamyl)-peptide <=> a peptide + 5-Glutamyl-taurine in the intracellular. (5-L-glutamyl)-peptide:taurine 5-glutamyltransferase (EC 2.3.2.2), encoded by Bamb_2726 or Bamb_2936 or Bamb_3593 or Bamb_4137 or Bamb_5982.
- acetyl phosphate(2-) + ADP <=> acetate + ATP in the intracellular. ATP:acetate phosphotransferase (EC 2.7.2.1, 2.7.2.15), encoded by Bamb_3816 or MetaCyc_GH48_3887_MONOMER.
- CoA + acetyl phosphate(2-) <=> acetyl-CoA(4-) + phosphate in the intracellular. acetyl-CoA:phosphate acetyltransferase (EC 2.3.1.8), encoded by MetaCyc_GH48_3892_MONOMER.

Subsystem: Taurine and hypotaurine metabolism